AGORA2 Enterococcus faecium E1071: Fructose and mannose metabolism
Organism: Enterococcus faecium E1071
23 reactions and 43 genes.

1. ATP:erythritol 4-phosphotransferase
   ATP + Erythritol <-> ADP + D-Erythritol 4-phosphate  (cytosol)
   Genes: WP_002294668.1 or EFME1071_RS09460

2. Fucokinase, EC 2.7.1.52
   ATP + L-fucose -> ADP + L-Fucose 1-phosphate + H+  (cytosol)
   Genes: EFME1071_RS10230 or pfkB or WP_002294897.1 or EFME1071_RS12545 or EFME1071_RS07305

3. mannitol-1-phosphate 5-dehydrogenase, EC 1.1.1.17
   D-Mannitol 1-phosphate + NAD+ <-> D-Fructose 6-phosphate + H+ + NADH  (cytosol)
   Genes: (E6A31_RS10555 or EFME1071_RS05755) or (E6A31_RS10555 or EFME1071_RS05755)

4. ADP:D-fructose-6-phosphate 1-phosphotransferase
   ADP + D-Fructose 6-phosphate <-> AMP + D-Fructose 1,6-bisphosphate + H+  (cytosol)
   Genes: WP_002295554.1 or EFME1071_RS14005 or EFME1071_RS16315 or rbsK

5. ITP:D-fructose-6-phosphate 1-phosphotransferase
   D-Fructose 6-phosphate + ITP(3-) <-> D-Fructose 1,6-bisphosphate + H+ + IDP(3-)  (cytosol)
   Genes: EFME1071_RS16255 or EFME1071_RS06205 or E6A31_RS02690 or EFME1071_RS04435

6. D-Fructose-6-phosphate D-erythrose-4-phosphate-lyase, EC 4.1.2.22
   D-Fructose 6-phosphate + phosphate -> Acetyl phosphate + D-Erythrose 4-phosphate + H2O  (cytosol)
   Genes: EFME1071_RS06085

7. Mannose-6-Phosphate Isomerase, EC 5.3.1.8
   D-Mannose 6-phosphate <-> D-Fructose 6-phosphate  (cytosol)
   Genes: EFME1071_RS05795 or manA

8. sorbitol-6-phosphate dehydrogenase, EC 1.1.1.140
   NAD+ + D-Sorbitol 6-phosphate <-> D-Fructose 6-phosphate + H+ + NADH  (cytosol)
   Genes: (WP_002299273.1 or EFME1071_RS11405) or (EFME1071_RS11405 or WP_002299273.1)

9. UTP:D-Fructose-6-Phosphate 1-Phosphotransferase
   D-Fructose 6-phosphate + UTP -> D-Fructose 1,6-bisphosphate + H+ + UDP  (cytosol)
   Genes: E6A31_RS02690 or EFME1071_RS04435 or EFME1071_RS16255 or EFME1071_RS06205

10. Alpha-galactosidase (EC 3.2.1.22)
   H2O + mannotriose (beta-1,4) <-> D-Galactose + Melibiose  (cytosol)
   Genes: EFME1071_RS12470 or WP_002295222.1 or WP_002333054.1 or EFME1071_RS12475

11. mannitol:NAD+ 1-oxidoreductase
   D-Mannitol + NAD+ <-> H+ + D-Mannose + NADH  (cytosol)
   Genes: WP_002288175.1 or E6A31_RS12025

12. Hexokinase (D-Mannose:ATP), EC 2.7.1.1, 2.7.1.7
   ATP + D-Mannose -> ADP + H+ + D-Mannose 6-phosphate  (cytosol)

13. Phosphomannomutase, EC 5.4.2.8
   D-Mannose 1-phosphate <-> D-Mannose 6-phosphate  (cytosol)
   Genes: EFME1071_RS03810

14. L-rhamnose isomerase, EC 5.3.1.14
   L-Rhamnose <-> L-Rhamnulose  (cytosol)
   Genes: (WP_002294173.1 or EFME1071_RS06270) or (EFME1071_RS06270 or WP_002294173.1)

15. rhamnulokinase, EC 2.7.1.5
   ATP + L-Rhamnulose -> ADP + H+ + L-Rhamnulose 1-phosphate  (cytosol)
   Genes: EFME1071_RS06275 or WP_002294175.1

16. Rhamnulose-1-phosphate aldolase, EC 4.1.2.19
   L-Rhamnulose 1-phosphate <-> Dihydroxyacetone phosphate + (S)-lactaldehyde  (cytosol)
   Genes: (WP_002288248.1 or EFME1071_RS06265) or EFME1071_RS06085

17. D-Fructose 1-Phosphate D-Glyceraldehyde-3-Phosphate-Lyase, EC 4.1.2.13
   D-Fructose 1-phosphate <-> Dihydroxyacetone phosphate + D-Glyceraldehyde  (cytosol)
   Genes: EFME1071_RS05455 or EFME1071_RS09555

18. Triokinase, EC 2.7.1.28
   ATP + D-Glyceraldehyde -> ADP + Glyceraldehyde 3-phosphate + H+  (cytosol)
   Genes: EFME1071_RS12375

19. salicylaldehyde:NAD+ oxidoreductase
   H2O + NAD+ + Salicylaldehyde <-> 2 H+ + NADH + Salicylic acid, o-Hydroxybenzoic acid  (cytosol)
   Genes: E6A31_RS02070 or EFME1071_RS07260

20. xylose isomerase, EC 5.3.1.5
   D-glucose <-> D-Fructose  (cytosol)
   Genes: E6A31_RS08105 or EFME1071_RS04820

21. Hexokinase (D-Fructose:ATP), EC 2.7.1.1, 2.7.1.4
   ATP + D-Fructose -> ADP + D-Fructose 6-phosphate + H+  (cytosol)

22. Ketohexokinase, EC 2.7.1.3
   ATP + D-Fructose -> ADP + D-Fructose 1-phosphate + H+  (cytosol)
   Genes: EFME1071_RS07110

23. UTP:D-Tagatose 6-phosphate 1-phosphotransferase
   D-Tagatose 6-phosphate + UTP <-> H+ + D-Tagatose 1,6-biphosphate + UDP  (cytosol)
   Genes: EFME1071_RS06205 or EFME1071_RS16255 or EFME1071_RS04435 or E6A31_RS02690